tRNA metabolism in Saccharomyces cerevisiae S288C
Subsystem of Model Exported from COBRA Toolbox (hongzhonglu/yeast_GEM_multi_omics_analysis), a genome-scale metabolic model of Saccharomyces cerevisiae S288C. It holds 25 reactions and 27 genes.

1. alanyl-tRNA synthetase
   ATP + L-alanine + tRNA(Ala) → Ala-tRNA(Ala) + AMP + diphosphate  (cytoplasm)
   Genes: ALA1 [YOR335C]

2. arginyl-tRNA synthetase
   ATP + L-arginine + tRNA(Arg) → AMP + Arg-tRNA(Arg) + diphosphate  (cytoplasm)
   Genes: YDR341C

3. Asparaginyl-tRNA synthetase
   ATP + L-asparagine + tRNA(Asn) → AMP + Asn-tRNA(Asn) + diphosphate  (cytoplasm)
   Genes: DED81 [YHR019C]

4. Aspartyl-tRNA synthetase
   ATP + L-aspartate + tRNA(Asp) → AMP + Asp-tRNA(Asp) + diphosphate  (cytoplasm)
   Genes: DPS1 [YLL018C]

5. cysteinyl-tRNA synthetase
   ATP + L-cysteine + tRNA(Cys) → AMP + Cys-tRNA(Cys) + diphosphate  (cytoplasm)
   Genes: CRS1 [YNL247W]

6. glutaminyl-tRNA synthetase
   ATP + L-glutamine + tRNA(Gln) → AMP + diphosphate + Gln-tRNA(Gln)  (cytoplasm)
   Genes: GLN4 [YOR168W]

7. glutamyl-tRNA synthetase
   ATP + L-glutamate + tRNA(Glu) → AMP + diphosphate + Glu-tRNA(Glu)  (cytoplasm)
   Genes: GUS1 [YGL245W]

8. glycyl-tRNA synthetase
   ATP + L-glycine + tRNA(Gly) → AMP + diphosphate + Gly-tRNA(Gly)  (cytoplasm)
   Genes: GRS1 [YBR121C] or GRS2 [YPR081C]

9. histidyl-tRNA synthetase
   ATP + L-histidine + tRNA(His) → AMP + diphosphate + His-tRNA(His)  (cytoplasm)
   Genes: HTS1 [YPR033C]

10. histidyl-tRNA synthetase
   ATP + L-histidine + tRNA(His) → AMP + diphosphate + His-tRNA(His)  (cytoplasm)
   Genes: HTS1 [YPR033C]

11. isoleucyl-tRNA synthetase
   ATP + L-isoleucine + tRNA(Ile) → AMP + diphosphate + Ile-tRNA(Ile)  (cytoplasm)
   Genes: ILS1 [YBL076C]

12. leucyl-tRNA synthetase
   ATP + L-leucine + tRNA(Leu) → AMP + diphosphate + Leu-tRNA(Leu)  (cytoplasm)
   Genes: CDC60 [YPL160W]

13. lysyl-tRNA synthetase
   ATP + L-lysine + tRNA(Lys) → AMP + diphosphate + Lys-tRNA(Lys)  (cytoplasm)
   Genes: KRS1 [YDR037W]

14. lysyl-tRNA synthetase
   ATP + L-lysine + tRNA(Lys) → AMP + diphosphate + Lys-tRNA(Lys)  (cytoplasm)
   Genes: MSK1 [YNL073W]

15. methionyl-tRNA synthetase
   ATP + L-methionine + tRNA(Met) → AMP + diphosphate + Met-tRNA(Met)  (cytoplasm)
   Genes: MES1 [YGR264C]

16. phenylalanyl-tRNA synthetase
   ATP + L-phenylalanine + tRNA(Phe) → AMP + diphosphate + Phe-tRNA(Phe)  (cytoplasm)
   Genes: FRS2 [YFL022C] and FRS1 [YLR060W]

17. prolyl-tRNA synthetase
   ATP + L-proline + tRNA(Pro) → AMP + diphosphate + Pro-tRNA(Pro)  (cytoplasm)
   Genes: YHR020W
   Note: model.S(601,719) curated (PR #222)

18. seryl-tRNA synthetase
   ATP + L-serine + tRNA(Ser) → AMP + diphosphate + Ser-tRNA(Ser)  (cytoplasm)
   Genes: SES1 [YDR023W] or DIA4 [YHR011W]

19. threonyl-tRNA synthetase
   ATP + L-threonine + tRNA(Thr) → AMP + diphosphate + Thr-tRNA(Thr)  (cytoplasm)
   Genes: THS1 [YIL078W]

20. tryptophanyl-tRNA synthetase
   ATP + L-tryptophan + tRNA(Trp) → AMP + diphosphate + Trp-tRNA(Trp)  (cytoplasm)
   Genes: WRS1 [YOL097C]

21. tryptophanyl-tRNA synthetase
   ATP + L-tryptophan + tRNA(Trp) → AMP + diphosphate + Trp-tRNA(Trp)  (cytoplasm)
   Genes: MSW1 [YDR268W]

22. tyrosyl-tRNA synthetase
   ATP + L-tyrosine + tRNA(Tyr) → AMP + diphosphate + Tyr-tRNA(Tyr)  (cytoplasm)
   Genes: TYS1 [YGR185C]

23. valyl-tRNA synthetase
   ATP + L-valine + tRNA(Val) → AMP + diphosphate + Val-tRNA(Val)  (cytoplasm)
   Genes: VAS1 [YGR094W]

24. Glutamyl-tRNA(Gln) amidotransferase subunit B, mitochondrial (Glu-AdT subunit B) (EC 6.3.5.-) (Cytochrome c oxidase assembly factor PET112)
   ATP + H2O + L-glutamyl-tRNA(Gln) + L-glutamine → ADP + H+ + L-glutamate + phosphate + Gln-tRNA(Gln)  (cytoplasm)
   Genes: PET112 [YBL080C]
   Note: added after new annotation (PR #142) | model.S(606,3523) curated (PR #222)

25. L-proline:tRNA(Pro) ligase (AMP-forming)
   ATP + L-proline + tRNA(Pro) → AMP + diphosphate + Pro-tRNA(Pro)  (cytoplasm)
   Genes: AIM10 [YER087W]
   Note: added after new annotation (PR #142)

Genes: ALA1, YDR341C, DED81, DPS1, CRS1, GLN4, GUS1, GRS1, GRS2, HTS1, ILS1, CDC60, KRS1, MSK1, MES1, FRS2, FRS1, YHR020W, SES1, DIA4, THS1, WRS1, MSW1, TYS1, VAS1, PET112, AIM10